# Cardiolipin Biosynthesis CL(18:4(6Z,9Z,12Z,15Z)/18:4(6Z,9Z,12Z,15Z)/20:2(11Z,14Z)/18:1(9Z)) (SMP0660708)

Organism: Rattus norvegicus
Category: Metabolite Pathway / Metabolic

## Description
Cardiolipin (CL) is an important component of the inner mitochondrial membrane where it constitutes about 20% of the total lipid composition. It is essential for the optimal function of numerous enzymes that are involved in mitochondrial energy metabolism (Wikipedia). Cardiolipin biosynthesis occurs mainly in the mitochondria, but there also exists an alternative synthesis route for CDP-diacylglycerol that takes place in the endoplasmic reticulum. This second route may supplement this pathway. All membrane-localized enzymes are coloured dark green in the image. First, dihydroxyacetone phosphate (or glycerone phosphate) from glycolysis is used by the cytosolic enzyme glycerol-3-phosphate dehydrogenase [NAD(+)] to synthesize sn-glycerol 3-phosphate. Second, the mitochondrial outer membrane enzyme glycerol-3-phosphate acyltransferase esterifies an acyl-group to the sn-1 position of sn-glycerol 3-phosphate to form 1-acyl-sn-glycerol 3-phosphate (lysophosphatidic acid or LPA). Third, the enzyme 1-acyl-sn-glycerol-3-phosphate acyltransferase converts LPA into phosphatidic acid (PA or 1,2-diacyl-sn-glycerol 3-phosphate) by esterifying an acyl-group to the sn-2 position of the glycerol backbone. PA is then transferred to the inner mitochondrial membrane to continue cardiolipin synthesis. Fourth, magnesium-dependent phosphatidate cytidylyltransferase catalyzes the conversion of PA into CDP-diacylglycerol. Fifth, CDP-diacylglycerol--glycerol-3-phosphate 3-phosphatidyltransferase synthesizes phosphatidylglycerophosphate (PGP). Sixth, phosphatidylglycerophosphatase and protein-tyrosine phosphatase dephosphorylates PGP to form phosphatidylglycerol (PG). Last, cardiolipin synthase catalyzes the synthesis of cardiolipin by transferring a phosphatidyl group from a second CDP-diacylglycerol to PG. It requires a divalent metal cation cofactor.

## References
PMID 15057822, PMID 22673903, PMID 15489334, PMID 15632090